RA7 (SystemsBioinformatics/pub-data): gallate degradation I
Organism: Pseudomonas putida KT2440
4 reactions and 5 genes.

reaction | equation | compartment | EC | gene rule | PMID
gallate dioxygenase | gallate + oxygen → (1E)-4-oxobut-1-ene-1,2,4-tricarboxylate + 2 H+ | system | 1.13.11.57 | PP_2518 | -
4-oxalomesaconate tautomerase | (1E)-4-oxobut-1-ene-1,2,4-tricarboxylate ⇌ (1E,3E)-4-hydroxybuta-1,3-diene-1,2,4-tricarboxylate | system | 5.3.2.8 | PP_2055 or PP_2513 | -
4-oxalmesaconate hydratase;4-carboxy-2-hydroxymuconate hydratase;4-oxalomesaconate hydratase | 2-hydroxy-4-oxobutane-1,2,4-tricarboxylate ⇌ (1E,3E)-4-hydroxybuta-1,3-diene-1,2,4-tricarboxylate + H2O | system | 4.2.1.83 | PP_2515 | -
4-carboxy-4-hydroxy-2-oxoadipate aldolase;4-oxalocitramalate aldolase | 2-hydroxy-4-oxobutane-1,2,4-tricarboxylate ⇌ oxaloacetate + pyruvate | system | 4.1.3.17 | PP_2514 | -

Genes: PP_2518, PP_2055, PP_2513, PP_2514, PP_2515